Lipopolysaccharide biosynthesis in Latilactobacillus curvatus
Subsystem of Latilactobacillus_curvatus_ELA214117__testmultiplegenomes.RAST.fbamodel (TheMEMOLab/SalmonMicrobialGenomeAtlas_SMGA), a genome-scale metabolic model of Latilactobacillus curvatus. It holds 16 reactions and 1 gene.
The model file names no subsystems; reactions are grouped by the subsystem or pathway that their identifiers have in BiGG, VMH, KEGG or MetaCyc, so a group may be only a fragment of its pathway.

reaction | equation | compartment | EC | gene rule | PMID
3 Hydroxytetradecanoly acyl carrier protein UDP N acetyl glucosamine 3 O 3 hydroxytetradecanoyltransferase | UDP-N-acetylglucosamine + H+ + HMA => UDP-3-O-(beta-hydroxymyristoyl)-N-acetylglucosamine + ACP | cytosol_0 | 2.3.1.129 | Latilactobacillus_curvatus_ELA214117__testmultiplegenomes.RAST.CDS.134 | -
UDP 3 O 3R 3 hydroxymyristoyl N acetylglucosamine amidohydrolase | H2O + UDP-3-O-(beta-hydroxymyristoyl)-N-acetylglucosamine => UDP-3-O-(beta-hydroxymyristoyl)-D-glucosamine + Acetate | cytosol_0 | 3.5.1.108 | unknown gene | -
3R 3 hydroxymyristoyl acyl carrier protein UDP 3 O 3R 3 hydroxymyristoyl alpha D glucosamine N acetyltransferase | HMA + UDP-3-O-(beta-hydroxymyristoyl)-D-glucosamine => UDP-2,3-bis(3-hydroxytetradecanoyl)glucosamine + ACP | cytosol_0 | 2.3.1.191 | unknown gene | -
UDP 2 3 bis3R 3 hydroxymyristoyl alpha D glucosamine 2 3 bis3R 3 hydroxymyristoyl beta D glucosaminyl 1 phosphate phosphohydrolase | UDP-2,3-bis(3-hydroxytetradecanoyl)glucosamine + H2O => UMP + 2 H+ + Lipid X | cytosol_0 | 3.6.1.54 | unknown gene | -
UDP 2 3 bis3 hydroxytetradecanoylglucosamine 2 3 bis 3 hydroxytetradecanoyl alpha D glucosaminyl 1 phosphate 2 3 bis3 hydroxytetradecanoyl glucosaminyltransferase | Lipid X + UDP-2,3-bis(3-hydroxytetradecanoyl)glucosamine => UDP + Lipid A disaccharide | cytosol_0 | 2.4.1.182 | unknown gene | -
ATP 2 3 2 3 tetrakis3 hydroxytetradecanoyl D glucosaminyl beta D 1 6 glucosaminyl alpha phosphate 4 O phosphotransferase | Lipid A disaccharide + ATP => H+ + ADP + Lipid IV(A) | cytosol_0 | 2.7.1.130 | unknown gene | -
CMP 3 deoxy D manno oct 2 ulosonate lipid IVA 3 deoxy D manno oct 2 ulosonate transferase | CMP-KDO + Lipid IV(A) => H+ + KDO-lipid IV(A) + CMP | cytosol_0 | 2.4.99.12 | unknown gene | -
CMP 3 deoxy D manno oct 2 ulosonate KDO lipid IVA 3 deoxy D manno oct 2 ulosonate transferase | CMP-KDO + KDO-lipid IV(A) => H+ + CMP + kdo2-lipid iva | cytosol_0 | 2.4.99.13 | unknown gene | -
Endotoxin Synthesis (lauroyl transferase) | Dodecanoyl-ACP + kdo2-lipid iva => Lauroyl-KDO2-lipid IV(A) + ACP | cytosol_0 | 2.3.1.-, 2.3.1.241 | unknown gene | -
Endotoxin Synthesis (myristoyl transferase) | Myristoyl-ACP + Lauroyl-KDO2-lipid IV(A) => ACP + kdo2-lipid a | cytosol_0 | 2.3.1.- | unknown gene | -
D glycero beta D manno heptose 7 phosphate aldose ketose isomerase | Sedoheptulose7-phosphate => D-Glycero-D-manno-heptose7-phosphate | cytosol_0 | 5.3.1.28 | unknown gene | -
ATP D glycero beta D manno heptose 7 phosphate 1 phosphotransferase | D-Glycero-D-manno-heptose7-phosphate + ATP => D-Glycero-D-manno-heptose1-7-bisphosphate + H+ + ADP | cytosol_0 | 2.7.1.167 | unknown gene | -
D glycero beta D manno heptose 1 7 bisphosphate 7 phosphohydrolase | D-Glycero-D-manno-heptose1-7-bisphosphate + H2O => D-Glycero-D-manno-heptose1-phosphate + Phosphate | cytosol_0 | 3.1.3.82 | unknown gene | -
ATP D glycero beta D manno heptose 1 phosphate adenylyltransferase | D-Glycero-D-manno-heptose1-phosphate + ATP => PPi + ADP-D-glycero-D-manno-heptose | cytosol_0 | 2.7.7.70 | unknown gene | -
ADP-D-glycero-D-manno-heptose 6-epimerase | ADP-D-glycero-D-manno-heptose => ADP-L-glycero-D-manno-heptose | cytosol_0 | 5.1.3.20 | unknown gene | -
CTP:3-deoxy-D-manno-octulosonate cytidylyltransferase | KDO + CTP => PPi + H+ + CMP-KDO | cytosol_0 | 2.7.7.38 | unknown gene | -